Cardiolipin Biosynthesis CL(11:0/16:0/a-21:0/24:0) (SMP0184784)

Organism: Homo sapiens
Category: Metabolite Pathway / Metabolic

Summary
Cardiolipin (CL) is an important component of the inner mitochondrial membrane where it constitutes about 20% of the total lipid composition. It is essential for the optimal function of numerous enzymes that are involved in mitochondrial energy metabolism (Wikipedia). Cardiolipin biosynthesis occurs mainly in the mitochondria, but there also exists an alternative synthesis route for CDP-diacylglycerol that takes place in the endoplasmic reticulum. This second route may supplement this pathway. All membrane-localized enzymes are coloured dark green in the image. First, dihydroxyacetone phosphate (or glycerone phosphate) from glycolysis is used by the cytosolic enzyme glycerol-3-phosphate dehydrogenase [NAD(+)] to synthesize sn-glycerol 3-phosphate. Second, the mitochondrial outer membrane enzyme glycerol-3-phosphate acyltransferase esterifies an acyl-group to the sn-1 position of sn-glycerol 3-phosphate to form 1-acyl-sn-glycerol 3-phosphate (lysophosphatidic acid or LPA). Third, the enzyme 1-acyl-sn-glycerol-3-phosphate acyltransferase converts LPA into phosphatidic acid (PA or 1,2-diacyl-sn-glycerol 3-phosphate) by esterifying an acyl-group to the sn-2 position of the glycerol backbone. PA is then transferred to the inner mitochondrial membrane to continue cardiolipin synthesis. Fourth, magnesium-dependent phosphatidate cytidylyltransferase catalyzes the conversion of PA into CDP-diacylglycerol. Fifth, CDP-diacylglycerol--glycerol-3-phosphate 3-phosphatidyltransferase synthesizes phosphatidylglycerophosphate (PGP). Sixth, phosphatidylglycerophosphatase and protein-tyrosine phosphatase dephosphorylates PGP to form phosphatidylglycerol (PG). Last, cardiolipin synthase catalyzes the synthesis of cardiolipin by transferring a phosphatidyl group from a second CDP-diacylglycerol to PG. It requires a divalent metal cation cofactor.

Reactions among these elements
1. Dihydroxyacetone phosphate + NADH => Glycerol 3-phosphate + NAD; enzyme: Glycerol-3-phosphate dehydrogenase [NAD(+)], cytoplasmic (GPD1)

Proteins
Glycerol-3-phosphate dehydrogenase [NAD(+)], cytoplasmic (GPD1, P21695); 1-Acyl-sn-glycerol-3-phosphate acyltransferase epsilon (AGPAT5, Q9NUQ2); Phosphatidate cytidylyltransferase 2 (CDS2, O95674); CDP-diacylglycerol--glycerol-3-phosphate 3-phosphatidyltransferase, mitochondrial (PGS1, Q32NB8); Phosphatidylglycerophosphatase and protein-tyrosine phosphatase 1 (PTPMT1, Q8WUK0); Glycerol-3-phosphate acyltransferase

Genes in the diagram
GPAM

Metabolites
Coenzyme A; Cytidine monophosphate; Cytidine triphosphate; Dihydroxyacetone phosphate; Glycerol 3-phosphate; Hydrogen Ion; NAD; NADH; PG(16:0/16:0); Phosphate; Pyrophosphate; Undecanoyl-CoA; Water

References
PMID 16678169, PMID 21173190, PMID 22409430, PMID 16460752, PMID 24549054, PMID 7772607, PMID 14702039, PMID 17974005